Ubiquinone and other terpenoid-quinone biosynthesis in Pseudomonas stutzeri CCUG 29243
Subsystem of Path2Models BMID000000142115, a genome-scale metabolic model of Pseudomonas stutzeri CCUG 29243. It holds 26 reactions and 18 genes.
The model assigns no subsystems; reactions are grouped by the KEGG pathway of their KEGG reaction, so a group may be only a fragment of its pathway. Arrows are two-way because the pipeline did not curate directions.

reaction | equation | compartment | EC | gene rule | PMID
MNXR3953_i: S-adenosyl-L-methionine:3-(all-trans-octaprenyl)benzene-1,2-diol 2-O-methyltransferase | H(+) + 2-methoxy-6-(all-trans-octaprenyl)phenol + S-adenosyl-L-homocysteine <-> S-adenosyl-L-methionine + 3-(all-trans-octaprenyl)benzene-1,2-diol | intracellular | 2.1.1.222, 2.1.1.64 | A458_12315 | -
MNXR15867_i: R04987 | 3-(all-trans-octaprenyl)benzene-1,2-diol + H2O + NADP(+) <-> H(+) + 2-octaprenylphenol + dioxygen + NADPH | intracellular | 1.14.13.- | A458_19730 | -
MNXR3978_i: 3-octaprenyl-4-hydroxybenzoate carboxy-lyase | H(+) + 4-hydroxy-3-octaprenylbenzoate <-> CO(2) + 2-octaprenylphenol | intracellular | 4.1.1.- | A458_03065 or A458_18660 | -
MNXR59754_i: 4-hydroxy-3-polyprenylbenzoate carboxy-lyase | H(+) + 4-Hydroxy-3-polyprenylbenzoate <-> CO(2) + 2-Polyprenylphenol | intracellular | 4.1.1.- | A458_03065 or A458_18660 | -
MNXR18370_i: 2-polyprenylphenol,NADPH:oxygen oxidoreductase (6-hydroxylating) | H2O + NADP(+) + 2-Polyprenyl-6-hydroxyphenol <-> H(+) + dioxygen + 2-Polyprenylphenol + NADPH | intracellular | - | A458_19730 | -
MNXR120_i: 4-Hydroxyphenylpyruvate:oxygen oxidoreductase (hydroxylating,decarboxylating) | CO(2) + homogentisate <-> 3-(4-hydroxyphenyl)pyruvate + dioxygen | intracellular | 1.13.11.27 | A458_17460 or A458_20270 | -
MNXR32524_i: L-tyrosine:2-oxoglutarate aminotransferase | 2-oxoglutarate + L-tyrosine zwitterion <-> 3-(4-hydroxyphenyl)pyruvate + L-glutamate | intracellular | 2.6.1.1, 2.6.1.5, 2.6.1.57, 2.6.1.9 | A458_12400 or A458_16525 or A458_03630 or A458_15740 | -
MNXR60918_i: R08775 | H2O + NADP(+) + 2-Polyprenyl-3-methyl-5-hydroxy-6-methoxy-1,4-benzoquinone <-> H(+) + dioxygen + NADPH + 2-Polyprenyl-3-methyl-6-methoxy-1,4-benzoquinone | intracellular | 1.14.13.- | A458_18235 | -
MNXR60917_i: R08774 | S-adenosyl-L-homocysteine + 2-Polyprenyl-3-methyl-6-methoxy-1,4-benzoquinone <-> S-adenosyl-L-methionine + 2-Polyprenyl-6-methoxy-1,4-benzoquinone | intracellular | 2.1.1.201 | A458_19720 | -
MNXR18374_i: R08773 | H2O + 2-Polyprenyl-6-methoxy-1,4-benzoquinone <-> dioxygen + 2-Polyprenyl-6-methoxyphenol | intracellular | 1.14.13.- | A458_00935 | -
MNXR18371_i: S-adenosyl-L-methionine:3-polyprenylcatechol 1-O-methyltransferase | H(+) + S-adenosyl-L-homocysteine + 2-Polyprenyl-6-methoxyphenol <-> S-adenosyl-L-methionine + 2-Polyprenyl-6-hydroxyphenol | intracellular | 2.1.1.222 | A458_12315 | -
MNXR60921_i: R08781 | S-adenosyl-L-homocysteine + Ubiquinone <-> S-adenosyl-L-methionine + 2-Polyprenyl-3-methyl-5-hydroxy-6-methoxy-1,4-benzoquinone | intracellular | 2.1.1.114, 2.1.1.64 | A458_12315 | -
MNXR59897_i: R05614 | H(+) + S-adenosyl-L-homocysteine + Ubiquinone-8 <-> S-adenosyl-L-methionine + 5-hydroxy-6-methoxy-3-methyl-2-octaprenyl-1,4-benzoquinone | intracellular | 2.1.1.64 | A458_12315 | -
MNXR60302_i: R06859 | H(+) + Phylloquinone + S-adenosyl-L-homocysteine <-> S-adenosyl-L-methionine + demethylphylloquinone | intracellular | 2.1.1.163 | A458_19720 | -
MNXR60301_i: R06858 | 1,4-dihydroxy-2-naphthoate + Phytyl diphosphate <-> diphosphate(3-) + CO(2) + demethylphylloquinone | intracellular | 2.5.1.- | A458_05305 | -
MNXR59899_i: all-trans-polyprenyl diphosphate:1,4-dihydroxy-2-naphthoate polyprenyltransferase | 1,4-dihydroxy-2-naphthoate + all-trans-Octaprenyl diphosphate <-> diphosphate(3-) + CO(2) + 2-Demethylmenaquinone | intracellular | 2.5.1.74 | A458_05305 | -
MNXR59755_i: S-adenosyl-L-methione:demethylmenaquinone methyltransferase | H(+) + S-adenosyl-L-homocysteine + Menaquinone <-> S-adenosyl-L-methionine + 2-Demethylmenaquinone | intracellular | 2.1.1.163 | A458_19720 | -
MNXR56039_i: methyltransferase | H(+) + S-adenosyl-L-homocysteine + 2-Octaprenyl-3-methyl-6-methoxy-1,4-benzoquinone <-> S-adenosyl-L-methionine + 6-methoxy-2-octaprenyl-1,4-benzoquinone | intracellular | 2.1.1.163, 2.1.1.201 | A458_19720 | -
MNXR36135_i: R04989 | 2-methoxy-6-(all-trans-octaprenyl)phenol + dioxygen + NADPH <-> 6-methoxy-2-octaprenyl-1,4-benzoquinone + H2O + NADP(+) | intracellular | 1.14.13.- | A458_00935 | -
MNXR59753_i: R04984 | H(+) + H2O + NADP(+) + 2-Hexaprenyl-3-methyl-5-hydroxy-6-methoxy-1,4-benzoquinone <-> H(+) + dioxygen + NADPH + 2-Hexaprenyl-3-methyl-6-methoxy-1,4-benzoquinone | intracellular | 1.14.13.- | A458_18235 | -
MNXR59756_i: Polyisopentenylpyrolinate:4-hydroxybenzoate nonaprenyltransferase | H(+) + diphosphate(3-) + 4-Hydroxy-3-polyprenylbenzoate <-> 4-hydroxybenzoate + all-trans-Polyprenyl diphosphate | intracellular | 2.5.1.-, 2.5.1.39 | A458_19240 | -
MNXR1161_i: chorismate pyruvate-lyase (4-hydroxybenzoate-forming) | 4-hydroxybenzoate + pyruvate <-> chorismate(2-) | intracellular | 4.1.3.40 | A458_19235 | -
MNXR232_i: 4-Hydroxybenzoyl-CoA hydrolase | H2O + 4-hydroxybenzoyl-CoA(4-) <-> H(+) + CoA + 4-hydroxybenzoate | intracellular | 3.1.2.23 | A458_14700 | -
MNXR55621_i: all-trans-octaprenyl-diphosphate:4-hydroxybenzoate 3-octaprenyltransferase | 4-hydroxybenzoate + all-trans-Octaprenyl diphosphate <-> diphosphate(3-) + 4-hydroxy-3-octaprenylbenzoate | intracellular | 2.5.1.-, 2.5.1.39 | A458_19240 | -
MNXR59431_i: NADH:menaquinone oxidoreductase | H(+) + NADH(2-) + Menaquinone <-> NAD(+) + Menaquinol | intracellular | 1.6.5.2 | A458_08710 | -
MNXR56398_i: NADH:phylloquinone oxidoreductase | H(+) + NADH(2-) + Phylloquinone <-> phyllohydroquinone + NAD(+) | intracellular | 1.6.5.2 | A458_08710 | -

Genes: A458_12315, A458_19730, A458_03065, A458_18660, A458_19235, A458_14700, A458_17460, A458_20270, A458_19240, A458_19720, A458_05305, A458_18235, A458_00935, A458_08710, A458_12400, A458_16525, A458_03630, A458_15740